One subsystem of Path2Models BMID000000141113, a genome-scale metabolic model of Tetragenococcus halophilus (strain DSM 20338 / JCM 20259 / NCIMB 9735 / NBRC 12172): 12 reactions and 14 genes.
The model assigns no subsystems; reactions are grouped by the KEGG pathway of their KEGG reaction, so a group may be only a fragment of its pathway. Arrows are two-way because the pipeline did not curate directions.

1. acetyl-CoA:acetoacetyl-CoA C-acetyltransferase (thioester-hydrolysing, carboxymethyl-forming), EC 2.3.3.10, 4.1.3.5
   H(+) + CoA + (3S)-3-hydroxy-3-methylglutaryl-CoA(5-) <=> acetoacetyl-CoA(4-) + H2O + acetyl-CoA(4-)  (intracellular)
   Genes: TEH_20250
   KEGG R01978

2. L-Isoleucine:oxygen oxidoreductase (deaminating), EC 1.4.3.2
   H2O + L-isoleucine zwitterion + dioxygen <=> NH4(+) + hydrogen peroxide + (S)-3-methyl-2-oxovalerate  (intracellular)
   Genes: TEH_05710
   KEGG R02197

3. L-Isoleucine:2-oxoglutarate aminotransferase, EC 2.6.1.42, 2.6.1.67
   2-oxoglutarate + L-isoleucine zwitterion <=> (S)-3-methyl-2-oxovalerate + L-glutamate  (intracellular)
   Genes: TEH_05710 or MetaCyc_GJV6_573_MONOMER
   KEGG R02199

4. R07603, EC 1.2.4.4
   2 H(+) + (S)-3-methyl-2-oxovalerate + Thiamine diphosphate <=> CO(2) + 2-Methyl-1-hydroxybutyl-TPP  (intracellular)
   Genes: TEH_01210 or TEH_15260
   KEGG R07603

5. R07604, EC 1.2.4.4
   H(+) + [Dihydrolipoyllysine-residue (2-methylpropanoyl)transferase] S-(2-methylbutanoyl)dihydrolipoyllysine + Thiamine diphosphate <=> 2-Methyl-1-hydroxybutyl-TPP + Enzyme N6-(lipoyl)lysine  (intracellular)
   Genes: TEH_01210 or TEH_15260
   KEGG R07604

6. enzyme N6-(dihydrolipoyl)lysine:NAD+ oxidoreductase, EC 1.8.1.4
   H(+) + NADH(2-) + Enzyme N6-(lipoyl)lysine <=> dihydrolipoylprotein + NAD(+)  (intracellular)
   Genes: TEH_01210 or TEH_15260 or TEH_01220 or TEH_01230 or TEH_01240 or TEH_15270 or TEH_15280 or TEH_15290
   KEGG R07618

7. (S)-2-methylbutanoyl-CoA:enzyme N6-(dihydrolipoyl)lysine S-(2-methylbutanoyl)transferase, EC 2.3.1.168
   dihydrolipoylprotein + 2-methylbutanoyl-CoA <=> CoA + [Dihydrolipoyllysine-residue (2-methylpropanoyl)transferase] S-(2-methylbutanoyl)dihydrolipoyllysine  (intracellular)
   Genes: TEH_01210 or TEH_15260
   KEGG R03174

8. 3-Hydroxy-2-methylpropanoate:NAD+ oxidoreductase, EC 1.1.1.31, 1.1.1.35
   3-hydroxy-2-isobutyrate + NAD(+) <=> H(+) + NADH(2-) + (S)-methylmalonate semialdehyde  (intracellular)
   Genes: TEH_19170 or TEH_19440
   KEGG R05066

9. L-leucine:NAD+ oxidoreductase (deaminating), EC 1.4.1.9
   H(+) + NADH(2-) + NH4(+) + 4-methyl-2-oxopentanoate <=> L-leucine zwitterion + H2O + NAD(+)  (intracellular)
   Genes: TEH_05710
   KEGG R01088

10. L-Leucine:2-oxoglutarate aminotransferase, EC 2.6.1.42, 2.6.1.6, 2.6.1.67
   4-methyl-2-oxopentanoate + L-glutamate <=> L-leucine zwitterion + 2-oxoglutarate  (intracellular)
   Genes: TEH_05710 or MetaCyc_GJV6_573_MONOMER
   KEGG R01090

11. L-Valine:2-oxoglutarate aminotransferase, EC 2.6.1.42, 2.6.1.6
   3-methyl-2-oxobutanoate + L-glutamate <=> L-valine zwitterion + 2-oxoglutarate  (intracellular)
   Genes: TEH_05710 or TEH_15470 or MetaCyc_GJV6_573_MONOMER
   KEGG R01214

12. L-Valine:NAD+ oxidoreductase(deaminating), EC 1.4.1.23, 1.4.1.9
   H(+) + NADH(2-) + NH4(+) + 3-methyl-2-oxobutanoate <=> L-valine zwitterion + H2O + NAD(+)  (intracellular)
   Genes: TEH_05710 or TEH_15470
   KEGG R01434

Subsystem: Valine, leucine and isoleucine degradation